Aminosugar metabolism in Staphylococcus aureus M1126
Subsystem of AGORA2 Staphylococcus aureus M1126, a genome-scale metabolic model of Staphylococcus aureus M1126, version 2.01. It holds 13 reactions and 16 genes.

1. N-Acetylneuraminate lyase (ACNML), EC 4.1.3.3
   N-acetylneuraminate → N-acetyl-D-mannosamine + Pyruvate  (cytosol)
   Genes: WW7_RS05315
   Rhea 23299; KEGG R01811; MetaNetX MNXR95296

2. N-Acetyl-D-Mannosamine Kinase (AMANK), EC 2.7.1.60
   N-acetyl-D-mannosamine + ATP → N-acetyl-D-mannosamine 6-phosphate(2-) + ADP + H+  (cytosol)
   Genes: WW7_RS05320
   Rhea 25256; KEGG R02705; MetaNetX MNXR95805

3. N-acetylmannosamine 6-phosphate epimerase (AMANAPEr), EC 5.1.3.9
   N-acetyl-D-mannosamine 6-phosphate(2-) ⇌ N-acetyl-D-glucosamine 6-phosphate(2-)  (cytosol)
   Genes: WW7_RS05330
   MetaNetX MNXR81674

4. N-Acetylglucosamine-6-Phosphate Deacetylase (AGDC), EC 3.5.1.25
   N-acetyl-D-glucosamine 6-phosphate(2-) + H2O → Acetate + D-Glucosamine 6-phosphate  (cytosol)
   Genes: WW7_RS07330
   Rhea 22939; KEGG R02059; MetaNetX MNXR95528

5. Glucosamine-6-Phosphate Deaminase (G6PDA), EC 3.5.99.6
   D-Glucosamine 6-phosphate + H2O → D-Fructose 6-phosphate + Ammonium  (cytosol)
   Genes: WW7_RS06680
   Rhea 12175; KEGG R00765; MetaNetX MNXR99905

6. Glutamine-Fructose-6-Phosphate Transaminase (GF6PTA), EC 2.6.1.16
   D-Fructose 6-phosphate + L-glutamine → D-Glucosamine 6-phosphate + L-glutamate  (cytosol)
   Genes: 1169266.3.2009.peg
   MetaNetX MNXR100107

7. UDP-N-acetyl-D-glucosamine 2-epimerase (Hydrolysis) (UAG2EMA), EC 3.2.1.183, 5.1.3.14, 5.1.3.7
   H2O + UDP-N-acetyl-alpha-D-glucosamine(2-) ⇌ N-acetyl-D-mannosamine + H+ + UDP  (cytosol)
   Genes: WW7_RS04545 or WW7_RS14130 or WW7_RS04590
   KEGG R00414; MetaNetX MNXR105025

8. UDP-N-Acetylglucosamine Diphosphorylase (UAGDP), EC 2.7.7.23
   N-Acetyl-D-glucosamine 1-phosphate + H+ + UTP → Diphosphate + UDP-N-acetyl-alpha-D-glucosamine(2-)  (cytosol)
   Genes: 1169266.3.421_5_4.peg
   MetaNetX MNXR105033

9. UDP-N-acetylglucosamine 2-epimerase (UAG2E), EC 5.1.3.14
   UDP-N-acetyl-alpha-D-glucosamine(2-) ⇌ UDP-N-acetyl-D-mannosamine  (cytosol)
   Genes: WW7_RS04545 or WW7_RS14130 or WW7_RS04590
   MetaNetX MNXR55976

10. beta-1,4-N-acetylmannosaminyltransferase (UACMAMAT), EC 2.4.1.187
   UDP-N-acetyl-D-mannosamine + Undecaprenyl diphospho N-acetyl-glucosamine ⇌ N-Acetyl-beta-D-mannosaminyl-1,4-N-acetyl-D- glucosaminyldiphosphoundecaprenol + H+ + UDP  (cytosol)
   Genes: WW7_RS07005
   MetaNetX MNXR71097

11. UDP-N-acetyl-D-mannosamine oxidoreductase (UACMAMO), EC 1.1.1.336
   H2O + 2 NAD+ + UDP-N-acetyl-D-mannosamine → 3 H+ + 2 NADH + UDP-N-acetyl-D-mannosaminouronate  (cytosol)
   Genes: WW7_RS04585
   MetaNetX MNXR55975

12. UDP-N-Acetylglucosamine 4-Epimerase (UAG4E), EC 5.1.3.7
   UDP-N-acetyl-alpha-D-glucosamine(2-) ⇌ UDP-N-acetyl-D-galactosamine(2-)  (cytosol)
   Genes: WW7_RS04405 or WW7_RS04580
   MetaNetX MNXR55978

13. UDP-N-acetylglucosamine 1-carboxyvinyltransferase (EC 2.5.1.7) (UAGCVT_r)
   Phosphoenolpyruvate + UDP-N-acetyl-alpha-D-glucosamine(2-) ⇌ phosphate + UDP-N-acetyl-3-O-(1-carboxyvinyl)-D-glucosamine  (cytosol)
   Genes: WW7_RS14075 or WW7_RS14195
   MetaNetX MNXR55980

Genes: WW7_RS05315, WW7_RS07330, WW7_RS05330, WW7_RS05320, WW7_RS06680, 1169266.3.2009.peg, WW7_RS07005, WW7_RS04585, WW7_RS04545, WW7_RS14130, WW7_RS04590, WW7_RS04405, WW7_RS04580, WW7_RS14075, WW7_RS14195, 1169266.3.421_5_4.peg